BT_549_Zielinski_2017_core (PhysiCelldFBA/dfba_sbml_models): Nucleotide Salvage Pathway
Organism: Homo sapiens
17 reactions and 14 genes.
The model file names no subsystems; reactions are grouped by the subsystem or pathway that their identifiers have in BiGG, VMH, KEGG or MetaCyc, so a group may be only a fragment of its pathway.

1. adenylate kinase, EC 2.7.4.3
   AMP + ATP ⇌ 2 ADP  (cytosol)
   Genes: AK1 or AK5 or AK5 or AK7

2. adentylate kinase (GTP), EC 2.7.4.10, 2.7.4.4
   AMP + GTP ⇌ ADP + GDP  (cytosol)
   Genes: AK5 or AK5

3. guanylate kinase (GMP:ATP), EC 2.7.4.8
   ATP + GMP ⇌ ADP + GDP  (cytosol)
   Genes: GUK1

4. nucleoside-diphosphate kinase (ATP:GDP), EC 2.7.4.6
   ATP + GDP ⇌ ADP + GTP  (cytosol)
   Genes: (NME1 and NME2) or (NME1 and NME2) or NME3 or NME7 or NME6 or NME7

5. nucleoside-diphosphate kinase (ATP:UDP), EC 2.7.4.6
   ATP + UDP ⇌ ADP + UTP  (cytosol)
   Genes: (NME1 and NME2) or (NME1 and NME2) or NME3 or NME6 or NME7 or NME7

6. nucleoside-diphosphate kinase (ATP:CDP), EC 2.7.4.6
   ATP + CDP ⇌ ADP + CTP  (cytosol)
   Genes: (NME1 and NME2) or (NME1 and NME2) or NME3 or NME6 or NME7 or NME7

7. ribonucleoside-diphosphate reductase (ADP), EC 1.17.4.1
   ADP + Reduced thioredoxin → dADP + H2O + Oxidized thioredoxin  (cytosol)
   Genes: RRM1 and RRM2

8. nucleoside-diphosphate kinase (ATP:dADP), EC 2.7.4.6
   ATP + dADP ⇌ ADP + dATP  (cytosol)
   Genes: (NME1 and NME2) or (NME1 and NME2) or NME3 or NME6 or NME7 or NME7

9. ribonucleoside-diphosphate reductase (GDP), EC 1.17.4.1
   GDP + Reduced thioredoxin → dGDP + H2O + Oxidized thioredoxin  (cytosol)
   Genes: RRM1 and RRM2

10. nucleoside-diphosphate kinase (ATP:dGDP), EC 2.7.4.6
   ATP + dGDP ⇌ ADP + dGTP  (cytosol)
   Genes: (NME1 and NME2) or (NME1 and NME2) or NME3 or NME6 or NME7 or NME7

11. ribonucleoside-diphosphate reductase (CDP), EC 1.17.4.1
   CDP + Reduced thioredoxin → dCDP + H2O + Oxidized thioredoxin  (cytosol)
   Genes: RRM1 and RRM2

12. nucleoside-diphosphate kinase (ATP:dCDP), EC 2.7.4.6
   ATP + dCDP ⇌ ADP + dCTP  (cytosol)
   Genes: (NME1 and NME2) or (NME1 and NME2) or NME3 or NME6 or NME7 or NME7

13. ribonucleoside-diphosphate reductase (UDP), EC 1.17.4.1
   Reduced thioredoxin + UDP → dUDP + H2O + Oxidized thioredoxin  (cytosol)
   Genes: RRM1 and RRM2

14. thymidylate synthase, EC 2.1.1.45
   dUMP + 5,10-Methylenetetrahydrofolate → 7,8-Dihydrofolate + dTMP  (cytosol)
   Genes: TYMS

15. dTMP kinase, EC 2.7.4.12, 2.7.4.13, 2.7.4.9
   ATP + dTMP ⇌ ADP + dTDP  (cytosol)
   Genes: DTYMK

16. nucleoside-diphosphate kinase (ATP:dTDP), EC 2.7.4.6
   ATP + dTDP ⇌ ADP + dTTP  (cytosol)
   Genes: (NME1 and NME2) or (NME1 and NME2) or NME3 or NME6 or NME7 or NME7

17. UMP kinase, EC 2.7.4.14, 2.7.4.22, 2.7.4.4
   ATP + UMP ⇌ ADP + UDP  (cytosol)
   Genes: CMPK1